One subsystem of TBhypometabat3838Balanced (celawson87/reverseEcology), a genome-scale metabolic model of an organism or community that the file does not name: 5 reactions and 1 gene.

1. GTP 7,8-8,9-dihydrolase, EC 3.5.4.16
   H2O + GTP -> Formamidopyrimidine nucleoside triphosphate  (cytoplasm)
   Genes: kb|g.250090.CDS.182

2. Formamidopyrimidine nucleoside triphosphate 7,8-8,9-dihydrolase, EC 3.5.4.16
   H2O + Formamidopyrimidine nucleoside triphosphate <-> H+ + 2,5-Diaminopyrimidine nucleoside triphosphate + Formate  (cytoplasm)
   Genes: kb|g.250090.CDS.182

3. GTP 7,8-8,9-dihydrolase, EC 3.5.4.16, 6.-.-.-
   2,5-Diaminopyrimidine nucleoside triphosphate <-> 2,5-Diamino-6-(5'-triphosphoryl-3',4'-trihydroxy-2'-oxopentyl)- amino-4-oxopyrimidine  (cytoplasm)
   Genes: kb|g.250090.CDS.182

4. GTP 7,8-8,9-dihydrolase, EC 3.5.4.16
   H2O + GTP -> H+ + Formate + 7,8-Dihydroneopterin 3'-triphosphate  (cytoplasm)
   Genes: kb|g.250090.CDS.182

5. 2-Amino-4-hydroxy-6-(erythro-1,2,3-trihydroxypropyl), EC 3.5.4.16
   H2O + 7,8-Dihydroneopterin 3'-triphosphate -> 2,5-Diamino-6-(5'-triphosphoryl-3',4'-trihydroxy-2'-oxopentyl)- amino-4-oxopyrimidine  (cytoplasm)
   Genes: kb|g.250090.CDS.182

Subsystem: Pterin metabolism|Methanopterin biosynthesis2|tRNA modification Archaea Henri|Folate Biosynthesis|Queuosine-Archaeosine Biosynthesis|Folate Biosynthesis (Phoenix Copy)|Zinc regulated enzymes|Pterin metabolism 3